EXC-STARCH-N27 in an organism or community that the file does not name
Subsystem of GCA_042849935.1 (dienerlab/2026_strain_course), a genome-scale metabolic model of an organism or community that the file does not name. It holds 14 reactions and 20 genes.

1. ATP phosphohydrolase (protein-secreting), EC 7.1.2.2
   H2O + ATP → Phosphate + H+ + ADP  (cytosol)
   Genes: BAABZL010000001_1_258 or BAABZL010000001_1_2963 or BAABZL010000001_1_5051 or BAABZL010000001_1_1165 or BAABZL010000001_1_1530 or BAABZL010000001_1_2375 or BAABZL010000001_1_3006 or BAABZL010000001_1_3395 or BAABZL010000001_1_3467 or BAABZL010000001_1_3532 or BAABZL010000001_1_3618 or BAABZL010000001_1_3619 or BAABZL010000001_1_4144 or BAABZL010000001_1_4156 or BAABZL010000001_1_452 or BAABZL010000001_1_5402 or BAABZL010000001_1_5504 or BAABZL010000001_1_5506 or BAABZL010000001_1_5817

2. ATP phosphohydrolase (disaccharide-importing), EC 7.5.2.1
   H2O [cytosol] + ATP [cytosol] + Amylotriose [extracellular space] → Phosphate [cytosol] + H+ [cytosol] + ADP [cytosol] + Amylotriose [cytosol]
   Genes: BAABZL010000001_1_1165 or BAABZL010000001_1_3006 or BAABZL010000001_1_3532 or BAABZL010000001_1_4144 or BAABZL010000001_1_4156 or BAABZL010000001_1_452 or BAABZL010000001_1_5402 or BAABZL010000001_1_5504 or BAABZL010000001_1_5506 or BAABZL010000001_1_5817

3. alpha-amylase, EC 3.2.1.1
   Starch ⇌ Dextrin  (cytosol)
   Genes: BAABZL010000001_1_4409

4. alpha or beta glcosidase (acting on maltotridecaose), EC 3.2.1.1
   Maltotridecaose-e0 + 6 H2O → D-Glucose + 6 Maltose  (extracellular space)
   Genes: BAABZL010000001_1_4409

5. Maltose-ABC transport, EC 3.6.3.18, 3.6.3.19, 3.A.1.1.-
   H2O [cytosol] + ATP [cytosol] + Maltose [extracellular space] → Phosphate [cytosol] + H+ [cytosol] + Maltose [cytosol] + ADP [cytosol]
   Genes: BAABZL010000001_1_1165 or BAABZL010000001_1_3006 or BAABZL010000001_1_3532 or BAABZL010000001_1_4144 or BAABZL010000001_1_4156 or BAABZL010000001_1_452 or BAABZL010000001_1_5402 or BAABZL010000001_1_5504 or BAABZL010000001_1_5506 or BAABZL010000001_1_5817

6. alpha or beta glcosidase (acting on maltooctaose), EC 3.2.1.1
   3 H2O + Maltooctaose-e0 → 4 Maltose  (extracellular space)
   Genes: BAABZL010000001_1_4409

7. alpha or beta glcosidase (acting on maltohexose), EC 3.2.1.1
   2 H2O + Maltohexaose-e0 → 3 Maltose  (extracellular space)
   Genes: BAABZL010000001_1_4409

8. alpha or beta glcosidase (acting on maltoundecaose), EC 3.2.1.1
   5 H2O + Maltoundecaose-e0 → D-Glucose + 5 Maltose  (extracellular space)
   Genes: BAABZL010000001_1_4409

9. gamma-amylase (exo, acting on n=27 starch), EC 3.2.1.3
   26 H2O + starch (n=27, 3xalpha1-6, 23xalpha1-4)-e0 → 27 D-Glucose  (extracellular space)

10. gamma-amylase (exo, acting on maltotridecaose), EC 3.2.1.3
   Maltotridecaose-e0 + 12 H2O → 13 D-Glucose  (extracellular space)

11. gamma-amylase (exo, acting on Maltoundecaose), EC 3.2.1.3
   10 H2O + Maltoundecaose-e0 → 11 D-Glucose  (extracellular space)

12. gamma-amylase (exo, acting on Maltooctaose), EC 3.2.1.3
   7 H2O + Maltooctaose-e0 → 8 D-Glucose  (extracellular space)

13. gamma-amylase (exo, acting on Maltohexaose), EC 3.2.1.3
   5 H2O + Maltohexaose-e0 → 6 D-Glucose  (extracellular space)

14. gamma-amylase (exo, acting on n=19 starch), EC 3.2.1.3
   18 H2O + starch (n=19, 3xalpha1-6, 15xalpha1-4)-e0 → 19 D-Glucose  (extracellular space)

Genes: BAABZL010000001_1_258, BAABZL010000001_1_2963, BAABZL010000001_1_5051, BAABZL010000001_1_1165, BAABZL010000001_1_1530, BAABZL010000001_1_2375, BAABZL010000001_1_3006, BAABZL010000001_1_3395, BAABZL010000001_1_3467, BAABZL010000001_1_3532, BAABZL010000001_1_3618, BAABZL010000001_1_3619, BAABZL010000001_1_4144, BAABZL010000001_1_4156, BAABZL010000001_1_452, BAABZL010000001_1_5402, BAABZL010000001_1_5504, BAABZL010000001_1_5506, BAABZL010000001_1_5817, BAABZL010000001_1_4409